adenosine nucleotides degradation I in Roseicyclus elongatus
Subsystem of Roseibacterium-elongatum (paromita98/RECONSTRUCTION-OF-GENOME-SCALE-METABOLIC-MODEL), a genome-scale metabolic model of Roseicyclus elongatus. It holds 32 reactions and 4 genes.

- H2O + H+ + AMP → NH3 + IMP in the cytosol. AMP aminohydrolase (EC 3.5.4.17, 3.5.4.6), no gene assigned.
- H2O + IMP → Phosphate + Inosine in the cytosol. Inosine 5'-monophosphate phosphohydrolase (EC 3.1.3.5), encoded by NZ_CP004372_1_3491049_3489517.
- H2O + Inosine → D-Ribose + HYXN in the cytosol. Inosine ribohydrolase (EC 3.2.2.1), encoded by NZ_CP004372_1_3087699_3086776.
- H2O + Xanthosine ⇌ D-Ribose + XAN in the cytosol. Xanthosine ribohydrolase (EC 3.2.2.1), encoded by NZ_CP004372_1_3087699_3086776.
- H2O + Nebularine ⇌ D-Ribose + Purine in the cytosol. N-D-ribosylpurine ribohydrolase (EC 3.2.2.1), encoded by NZ_CP004372_1_3087699_3086776.
- H2O + Nebularine ⇌ Purine + beta-D-Ribofuranose in the cytosol. N-D-ribosylpurine ribohydrolase (EC 3.2.2.1), encoded by NZ_CP004372_1_3087699_3086776.
- H2O + Adenosine ⇌ Adenine + beta-D-Ribofuranose in the cytosol. Adenosine ribohydrolase (EC 3.2.2.1), encoded by NZ_CP004372_1_3087699_3086776.
- H2O + Guanosine ⇌ Guanine + beta-D-Ribofuranose in the cytosol. Guanosine ribohydrolase (EC 3.2.2.1), encoded by NZ_CP004372_1_3087699_3086776.
- H2O + Inosine ⇌ HYXN + beta-D-Ribofuranose in the cytosol. Inosine ribohydrolase (EC 3.2.2.1), encoded by NZ_CP004372_1_3087699_3086776.
- H2O + NAD + HYXN ⇌ H+ + NADH + XAN in the cytosol. hypoxanthine:NAD+ oxidoreductase (EC 1.17.1.4, 1.1.1.204), encoded by NZ_CP004372_1_2425904_2428234.
- H2O + NAD + XAN ⇌ H+ + NADH + Urate in the cytosol. xanthine:NAD+ oxidoreductase (EC 1.17.1.4, 1.1.1.204), encoded by NZ_CP004372_1_2425904_2428234.
- H2O + Xanthosine ⇌ XAN + beta-D-Ribofuranose in the cytosol. Xanthosine ribohydrolase (EC 3.2.2.1), encoded by NZ_CP004372_1_3087699_3086776.
- H2O + NAD + IMP ⇌ H+ + NADH + XMP in the cytosol. IMP:NAD+ oxidoreductase (EC 1.1.1.205, 1.2.1.14), encoded by NZ_CP004372_1_2906266_2904830.
- H2O + XMP → Phosphate + Xanthosine in the cytosol. Xanthosine 5'-phosphate phosphohydrolase (EC 3.1.3.5), encoded by NZ_CP004372_1_3491049_3489517.
- H2O + AMP → Phosphate + Adenosine in the cytosol. Adenosine 5'-monophosphate phosphohydrolase (EC 3.1.3.5), encoded by NZ_CP004372_1_3491049_3489517.
- H2O + Adenosine → Adenine + D-Ribose in the cytosol. Adenosine ribohydrolase (EC 3.2.2.1), encoded by NZ_CP004372_1_3087699_3086776.
- H2O + CMP → Phosphate + Cytidine in the cytosol. Cytidine-5'-monophosphate phosphohydrolase (EC 3.1.3.5), encoded by NZ_CP004372_1_3491049_3489517.
- H2O + UMP → Phosphate + Uridine in the cytosol. Uridine 5'-monophosphate phosphohydrolase (EC 3.1.3.5), encoded by NZ_CP004372_1_3491049_3489517.
- H2O + GMP → Phosphate + Guanosine in the cytosol. Guanosine 5'-monophosphate phosphohydrolase (EC 3.1.3.5), encoded by NZ_CP004372_1_3491049_3489517.
- H2O + Guanosine → D-Ribose + Guanine in the cytosol. Guanosine ribohydrolase (EC 3.2.2.1), encoded by NZ_CP004372_1_3087699_3086776.
- H2O + dTMP → Phosphate + Thymidine in the cytosol. Thymidylate 5'-phosphohydrolase (EC 3.1.3.5), encoded by NZ_CP004372_1_3491049_3489517.
- H2O + dCMP → Phosphate + Deoxycytidine in the cytosol. 2'-Deoxycytidine 5'-monophosphate phosphohydrolase (EC 3.1.3.5), encoded by NZ_CP004372_1_3491049_3489517.
- H2O + dGMP → Phosphate + Deoxyguanosine in the cytosol. 2'-Deoxyguanosine 5'-monophosphate phosphohydrolase (EC 3.1.3.5), encoded by NZ_CP004372_1_3491049_3489517.
- H2O + dAMP → Phosphate + Deoxyadenosine in the cytosol. 2'-Deoxyadenosine 5'-monophosphate phosphohydrolase (EC 3.1.3.5), encoded by NZ_CP004372_1_3491049_3489517.
- H2O + dUMP → Phosphate + Deoxyuridine in the cytosol. 2'-Deoxyuridine 5'-monophosphate phosphohydrolase (EC 3.1.3.5), encoded by NZ_CP004372_1_3491049_3489517.
- H2O + Nicotinamide ribonucleotide → Phosphate + N-Ribosylnicotinamide in the cytosol. Nicotinamide ribonucleotide phosphohydrolase (EC 3.1.3.5), encoded by NZ_CP004372_1_3491049_3489517.
- H2O + N-Ribosylnicotinamide → H+ + Nicotinamide + D-Ribose in the cytosol. N-Ribosylnicotinamide ribohydrolase (EC 3.2.2.1), encoded by NZ_CP004372_1_3087699_3086776.
- H2O + N-Ribosylnicotinamide → H+ + Nicotinamide + beta-D-Ribofuranose in the cytosol. N-ribosylnicotinamide ribohydrolase (EC 3.2.2.1), encoded by NZ_CP004372_1_3087699_3086776.
- H2O + Nicotinate ribonucleotide → Phosphate + Nicotinate D-ribonucleoside in the cytosol. Nicotinate D-ribonucleotide phosphohydrolase (EC 3.1.3.5), encoded by NZ_CP004372_1_3491049_3489517.
- H2O + 5'-Ribonucleotide → Phosphate + H+ + Ribonucleoside in the cytosol. 5'-ribonucleotide phosphohydrolase (EC 3.1.3.5), encoded by NZ_CP004372_1_3491049_3489517.
- H2O + dIMP → Phosphate + Deoxyinosine in the cytosol. 5'-nucleotidase (dIMP) (EC 3.1.3.5), encoded by NZ_CP004372_1_3491049_3489517.
- H2O + NAD + 6-Thioinosine 5'-monophosphate ⇌ H+ + NADH + 6-Thioxanthine 5'-monophosphate in the cytosol. 6-thioinosine 5'-monophosphate:NAD+ oxidoreductase (EC 1.1.1.205, 1.2.1.14), encoded by NZ_CP004372_1_2906266_2904830.

Genes: NZ_CP004372_1_3491049_3489517, NZ_CP004372_1_2906266_2904830, NZ_CP004372_1_3087699_3086776, NZ_CP004372_1_2425904_2428234